Acarbose and validamycin biosynthesis - Stutzerimonas stutzeri ATCC 17588 = LMG 11199
KEGG pathway psz00525
Organism: Stutzerimonas stutzeri ATCC 17588 = LMG 11199 (Prokaryotes > Bacteria > other Gammaproteobacteria > Stutzerimonas)
Genes are placed on KEGG's reference pathway by orthology. The organism may not use every step.
Class: Metabolism > Biosynthesis of other secondary metabolites

## Reactions
  D-Glucose 1-phosphate => dTDP-glucose. dTTP + D-Glucose 1-phosphate <=> Diphosphate + dTDP-glucose (R02328, EC 2.7.7.24). Catalysed by glucose-1-phosphate thymidylyltransferase: PSTAB_0092.
  dTDP-glucose => dTDP-4-oxo-6-deoxy-D-glucose. dTDP-glucose <=> dTDP-4-oxo-6-deoxy-D-glucose + H2O (R06513, EC 4.2.1.46). Catalysed by dTDP-glucose 4,6-dehydratase: rfbB (PSTAB_0093).
